One subsystem of LF_bin_15_pep (JianfengLiu1/Biohydrogen_GEMs_iMeta), a genome-scale metabolic model of an organism or community that the file does not name: 3 reactions and 3 genes.
The model file names no subsystems; reactions are grouped by the subsystem or pathway that their identifiers have in BiGG, VMH, KEGG or MetaCyc, so a group may be only a fragment of its pathway.

- FMN C17H19N4O9P + H2O -> Phosphate + Riboflavin C17H20N4O6 in the cytosol. Acid phosphatase (FMN) (EC 3.1.3.102, 3.1.3.2), encoded by LF_bin_15_GM000608.
- GTP + 3 H2O -> 2 5 Diamino 6 hydroxy 4 5 phosphoribosylamino pyrimidine + Formate + 2 H+ + Diphosphate in the cytosol. GTP cyclohydrolase II, encoded by LF_bin_15_GM002233.
- 2 5 Diamino 6 hydroxy 4 5 phosphoribosylamino pyrimidine + H2O + H+ -> 5-Amino-6-(5'-phosphoribosylamino)uracil + Ammonium in the cytosol. Diaminohydroxyphosphoribosylaminopyrimidine deaminase, encoded by LF_bin_15_GM002235.

Genes: LF_bin_15_GM000608, LF_bin_15_GM002235, LF_bin_15_GM002233

Subsystem: Riboflavin metabolism